One subsystem of iCN718 strain model 470.2913, a genome-scale metabolic model of Acinetobacter baumannii strain 470.2913: 18 reactions and 28 genes.

1. ATP phosphoribosyltransferase, EC 2.4.2.17
   ATP C10H12N5O13P3 + 5-Phospho-alpha-D-ribose 1-diphosphate → Diphosphate + 1-(5-Phosphoribosyl)-ATP  (cytosol)
   Genes: ABAYE2593 or ABAYE3132

2. Phosphoribosyl-ATP pyrophosphatase, EC 3.6.1.31
   H2O + 1-(5-Phosphoribosyl)-ATP → H+ + Diphosphate + 1-(5-Phosphoribosyl)-AMP  (cytosol)
   Genes: ABAYE3428

3. Phosphoribosyl-AMP cyclohydrolase, EC 3.5.4.19
   H2O + 1-(5-Phosphoribosyl)-AMP → 1-(5-Phosphoribosyl)-5-[(5-phosphoribosylamino)methylideneamino]imidazole-4-carboxamide  (cytosol)
   Genes: ABAYE3428

4. 1-(5-phosphoribosyl)-5-[(5-phosphoribosylamino)methylideneamino)imidazole-4-carboxamide isomerase, EC 5.3.1.16
   1-(5-Phosphoribosyl)-5-[(5-phosphoribosylamino)methylideneamino]imidazole-4-carboxamide → 5-[(5-phospho-1-deoxyribulos-1-ylamino)methylideneamino]-1-(5-phosphoribosyl)imidazole-4-carboxamide  (cytosol)
   Genes: ABAYE0250

5. Imidazole-glycerol-3-phosphate synthase, EC 2.4.2.-, 4.1.3.-, 4.3.2.
   L-Glutamine + 5-[(5-phospho-1-deoxyribulos-1-ylamino)methylideneamino]-1-(5-phosphoribosyl)imidazole-4-carboxamide → 5-Amino-1-(5-Phospho-D-ribosyl)imidazole-4-carboxamide + D-erythro-1-(Imidazol-4-yl)glycerol 3-phosphate + L-Glutamate + H+  (cytosol)
   Genes: ABAYE0243 or ABAYE0253

6. Imidazoleglycerol-phosphate dehydratase, EC 4.2.1.19
   D-erythro-1-(Imidazol-4-yl)glycerol 3-phosphate → H2O + 3-(Imidazol-4-yl)-2-oxopropyl phosphate  (cytosol)
   Genes: ABAYE0254

7. Histidinol-phosphate transaminase, EC 2.6.1.9
   L-Glutamate + 3-(Imidazol-4-yl)-2-oxopropyl phosphate → 2-Oxoglutarate + L-Histidinol phosphate  (cytosol)
   Genes: ABAYE3130

8. Histidinol-phosphatase, EC 3.1.3.15
   H2O + L-Histidinol phosphate → L-Histidinol + Phosphate  (cytosol)

9. Histidinol dehydrogenase, EC 1.1.1.23
   H2O + L-Histidinol + 2 NAD+ → 3 H+ + L-Histidine + 2 NADH  (cytosol)
   Genes: ABAYE3131

10. HnRNP arginine N methyltransferase, EC 2.1.1.-
   S-Adenosyl-L-methionine + L-Histidine → N pai Methyl L histidine C7H11N3O2 + S-Adenosyl-L-homocysteine + H+  (cytosol)
   Genes: ABAYE0624 or ABAYE2481 or ABAYE2566 or ABAYE2771 or ABAYE2871

11. Histidyl-tRNA synthetase, EC 6.1.1.21
   ATP C10H12N5O13P3 + L-Histidine + TRNA(His) → AMP C10H12N5O7P + L-Histidyl-tRNA(His) + Diphosphate  (cytosol)
   Genes: ABAYE3262

12. Histidase r, EC 4.3.1.3
   L-Histidine → Ammonium + Urocanate  (cytosol)
   Genes: ABAYE0076

13. Urocanase, EC 4.2.1.49
   H2O + Urocanate → 4-Imidazolone-5-propanoate  (cytosol)
   Genes: ABAYE0075

14. Imidazolonepropionase, EC 3.5.2, 3.5.2.7
   4-Imidazolone-5-propanoate + H2O → N-Formimidoyl-L-glutamate + H+  (cytosol)
   Genes: ABAYE0078

15. Formimidoylglutamase, EC 3.5.3.8
   N-Formimidoyl-L-glutamate + H2O + H+ → Formamide + L-Glutamate  (cytosol)
   Genes: ABAYE0079

16. Histidine decarboxylase, EC 4.1.1.22, 4.1.1.28
   2 H+ + L-Histidine ⇌ CO2 + Histamine extracellular  (cytosol)
   Genes: ABAYE1098

17. Imidazole acetaldeyde dehydrogenase, EC 1.2.1.3
   H2O + Imidazole-4-acetaldehyde + NAD+ → 2 H+ + Imidazole-4-acetate + NADH  (cytosol)
   Genes: ABAYE1028 or ABAYE1460 or ABAYE2333 or ABAYE2837

18. FBFMO
   2 Hydantoin-propionate ⇌ 2 Imidazole-4-acetate + O2  (cytosol)
   Genes: ABAYE0129 or ABAYE0435 or ABAYE2606 or ABAYE2614

Genes: ABAYE2593, ABAYE3132, ABAYE3428, ABAYE0250, ABAYE0243, ABAYE0253, ABAYE0254, ABAYE3130, ABAYE3131, ABAYE0624, ABAYE2481, ABAYE2566, ABAYE2771, ABAYE2871, ABAYE3262, ABAYE0076, ABAYE0075, ABAYE0078, ABAYE0079, ABAYE1028, ABAYE1460, ABAYE2333, ABAYE2837, ABAYE1098, ABAYE0129, ABAYE0435, ABAYE2606, ABAYE2614

Subsystem: Histidine metabolism